Alcanivorax-pacificus (paromita98/RECONSTRUCTION-OF-GENOME-SCALE-METABOLIC-MODEL): EXC-STARCH-N27
Organism: Isoalcanivorax pacificus
3 reactions and 6 genes.

1. ATP phosphohydrolase (protein-secreting) (rxn00062_c0), EC 7.1.2.2, 3.6.3.14
   H2O + ATP → Phosphate + H+ + ADP  (cytosol)
   Genes: NZ_CP004387_1_4090382_4088841 or NZ_CP004387_1_3966309_3965548

2. Maltose-ABC transport (rxn05170_c0), EC 3.6.3.18, 3.6.3.19, 3.A.1.1.-
   H2O [cytosol] + ATP [cytosol] + Maltose [extracellular space] → Phosphate [cytosol] + H+ [cytosol] + ADP [cytosol] + Maltose [cytosol]
   Genes: NZ_CP004387_1_3121485_3120445 or NZ_CP004387_1_3666472_3668262 or NZ_CP004387_1_779925_781001

3. ATP phosphohydrolase (disaccharide-importing) (rxn05608_c0), EC 3.6.3.18, 7.5.2.2
   H2O [cytosol] + ATP [cytosol] + Amylotriose [extracellular space] → Phosphate [cytosol] + H+ [cytosol] + ADP [cytosol] + Amylotriose [cytosol]
   Genes: NZ_CP004387_1_3081250_3082284 or NZ_CP004387_1_3121485_3120445 or NZ_CP004387_1_779925_781001

Genes: NZ_CP004387_1_4090382_4088841, NZ_CP004387_1_3966309_3965548, NZ_CP004387_1_3121485_3120445, NZ_CP004387_1_3666472_3668262, NZ_CP004387_1_779925_781001, NZ_CP004387_1_3081250_3082284